# Cardiolipin Biosynthesis CL(10:0/13:0/14:0/a-17:0) (SMP0177003, PW178695)

Organism: Homo sapiens
Category: Metabolic

## Reactions among these elements
1. Dihydroxyacetone phosphate + NADH => Glycerol 3-phosphate + NAD; catalysed by Glycerol-3-phosphate dehydrogenase [NAD(+)], cytoplasmic (GPD1)
2. Decanoyl-CoA + Glycerol 3-phosphate => Coenzyme A + LysoPA(10:0/0:0); catalysed by Glycerol-3-phosphate acyltransferase (GPAM), glycerol-3-phosphate acyltransferase
3. LysoPA(10:0/0:0) + Tridecanoyl-CoA => Coenzyme A + PA(10:0/13:0); catalysed by 1-Acyl-sn-glycerol-3-phosphate acyltransferase epsilon

## Proteins
Glycerol-3-phosphate dehydrogenase [NAD(+)], cytoplasmic (GPD1, P21695); 1-Acyl-sn-glycerol-3-phosphate acyltransferase epsilon (AGPAT5, Q9NUQ2); Phosphatidate cytidylyltransferase 2 (CDS2, O95674); CDP-diacylglycerol--glycerol-3-phosphate 3-phosphatidyltransferase, mitochondrial (PGS1, Q32NB8); Phosphatidylglycerophosphatase and protein-tyrosine phosphatase 1 (PTPMT1, Q8WUK0); Cardiolipin synthase (CRLS1, Q9UJA2); Glycerol-3-phosphate acyltransferase

## Genes in the diagram
GPAM

## Metabolites
Coenzyme A; Cytidine monophosphate; Cytidine triphosphate; Decanoyl-CoA; Dihydroxyacetone phosphate; Glycerol 3-phosphate; Hydrogen Ion; LysoPA(10:0/0:0); NAD; NADH; PA(10:0/13:0); PG(16:0/16:0); Phosphate; Pyrophosphate; Tridecanoyl-CoA; Water

## Summary
Cardiolipin (CL) is an important component of the inner mitochondrial membrane where it constitutes about 20% of the total lipid composition. It is essential for the optimal function of numerous enzymes that are involved in mitochondrial energy metabolism (Wikipedia). Cardiolipin biosynthesis occurs mainly in the mitochondria, but there also exists an alternative synthesis route for CDP-diacylglycerol that takes place in the endoplasmic reticulum. This second route may supplement this pathway. All membrane-localized enzymes are coloured dark green in the image. First, dihydroxyacetone phosphate (or glycerone phosphate) from glycolysis is used by the cytosolic enzyme glycerol-3-phosphate dehydrogenase [NAD(+)] to synthesize sn-glycerol 3-phosphate. Second, the mitochondrial outer membrane enzyme glycerol-3-phosphate acyltransferase esterifies an acyl-group to the sn-1 position of sn-glycerol 3-phosphate to form 1-acyl-sn-glycerol 3-phosphate (lysophosphatidic acid or LPA). Third, the enzyme 1-acyl-sn-glycerol-3-phosphate acyltransferase converts LPA into phosphatidic acid (PA or 1,2-diacyl-sn-glycerol 3-phosphate) by esterifying an acyl-group to the sn-2 position of the glycerol backbone. PA is then transferred to the inner mitochondrial membrane to continue cardiolipin synthesis. Fourth, magnesium-dependent phosphatidate cytidylyltransferase catalyzes the conversion of PA into CDP-diacylglycerol. Fifth, CDP-diacylglycerol--glycerol-3-phosphate 3-phosphatidyltransferase synthesizes phosphatidylglycerophosphate (PGP). Sixth, phosphatidylglycerophosphatase and protein-tyrosine phosphatase dephosphorylates PGP to form phosphatidylglycerol (PG). Last, cardiolipin synthase catalyzes the synthesis of cardiolipin by transferring a phosphatidyl group from a second CDP-diacylglycerol to PG. It requires a divalent metal cation cofactor.

## References
PMID 16678169, PMID 21173190, PMID 22409430, PMID 18238778, PMID 16460752, PMID 24549054, PMID 7772607, PMID 14702039, PMID 17974005